One subsystem of filtered-Reactions.tbl (DriesClose/Validation-PaRMMoSaHN), a genome-scale metabolic model of an organism or community that the file does not name: 15 reactions and 7 genes.

1. L-Leucine:2-oxoglutarate aminotransferase, EC 2.6.1.42
   2-Oxoglutarate + L-Leucine ⇌ L-Glutamate + 4MOP  (cytosol)
   Genes: BCPNCO_07695
   KEGG R01090; MetaNetX MNXR96229

2. L-Valine:2-oxoglutarate aminotransferase, EC 2.6.1.42
   2-Oxoglutarate + L-Valine ⇌ L-Glutamate + 3-Methyl-2-oxobutanoate  (cytosol)
   Genes: BCPNCO_07695
   KEGG R01214; MetaNetX MNXR96230

3. L-Isoleucine:2-oxoglutarate aminotransferase, EC 2.6.1.42
   2-Oxoglutarate + L-Isoleucine ⇌ L-Glutamate + 3MOP  (cytosol)
   Genes: BCPNCO_07695
   KEGG R02199; MetaNetX MNXR96228

4. 2,3-Dihydroxy-3-methylbutanoate hydro-lyase, EC 4.2.1.9
   2,3-Dihydroxy-isovalerate → H2O + 3-Methyl-2-oxobutanoate  (cytosol)
   Genes: BCPNCO_16170 or BCPNCO_18425
   KEGG R01209; MetaNetX MNXR106867

5. (R)-2,3-Dihydroxy-3-methylbutanoate hydro-lyase, EC 4.2.1.9
   (2R)-2,3-dihydroxy-3-methylbutanoate → H2O + 3-Methyl-2-oxobutanoate  (cytosol)
   Genes: BCPNCO_16170 or BCPNCO_18425

6. pyruvate:pyruvate acetaldehydetransferase (decarboxylating), EC 2.2.1.6, 4.1.3.18
   H+ + 2 Pyruvate → CO2 + ALCTT  (cytosol)
   Genes: BCPNCO_16165 or BCPNCO_18665
   KEGG R00006; MetaNetX MNXR106335

7. 2-Acetolactate pyruvate-lyase (carboxylating), EC 2.2.1.6, 4.1.3.18
   ALCTT + TPP ⇌ Pyruvate + 2-Hydroxyethyl-ThPP  (cytosol)
   Genes: BCPNCO_16165 or BCPNCO_18665
   KEGG R03050; MetaNetX MNXR107912

8. pyruvate:thiamin diphosphate acetaldehydetransferase (decarboxylating), EC 2.2.1.6, 4.1.3.18
   H+ + Pyruvate + TPP → CO2 + 2-Hydroxyethyl-ThPP  (cytosol)
   Genes: BCPNCO_16165 or BCPNCO_18665 or BCPNCO_19235
   KEGG R00014; MetaNetX MNXR102428

9. (S)-2-Aceto-2-hydroxybutanoate pyruvate-lyase (carboxylating), EC 2.2.1.6, 4.1.3.18
   2-Hydroxyethyl-ThPP + 2-Oxobutyrate ⇌ TPP + 2-Aceto-2-hydroxybutanoate  (cytosol)
   Genes: BCPNCO_16165 or BCPNCO_18665

10. (S)-2-Acetolactate pyruvate-lyase (carboxylating), EC 2.2.1.6, 4.1.3.18
   TPP + (2S)-2-hydroxy-2-methyl-3-oxobutanoate ⇌ Pyruvate + 2-Hydroxyethyl-ThPP  (cytosol)
   Genes: BCPNCO_16165 or BCPNCO_18665

11. pyruvate:2-oxobutanoate acetaldehydetransferase (decarboxylating), EC 2.2.1.6, 4.1.3.18
   H+ + Pyruvate + 2-Oxobutyrate → CO2 + 2-Aceto-2-hydroxybutanoate  (cytosol)
   Genes: BCPNCO_16165 or BCPNCO_18665

12. ketol-acid reductoisomerase (2-Acetolactate), EC 1.1.1.86, 1.1.1.89
   H+ + NADPH + 2-Aceto-2-hydroxybutanoate ⇌ NADP + 2,3-Dihydroxy-3-methylvalerate  (cytosol)
   Genes: BCPNCO_00510

13. (R)-2,3-Dihydroxy-3-methylpentanoate hydro-lyase, EC 4.2.1.9
   2,3-Dihydroxy-3-methylvalerate → H2O + 3MOP  (cytosol)
   Genes: BCPNCO_16170 or BCPNCO_18425

14. dihydroxy-acid dehydratase (2,3-dihydroxy-3-methylpentanoate), EC 4.2.1.9
   2,3-Dihydroxy-3-methylvalerate → H2O + (R)-2-Oxo-3-methylpentanoate  (cytosol)
   Genes: BCPNCO_16170 or BCPNCO_18425

15. pyruvate:pyruvate acetaldehydetransferase (decarboxylating), EC 2.2.1.6, 4.1.3.18
   H+ + 2 Pyruvate → CO2 + (2S)-2-hydroxy-2-methyl-3-oxobutanoate  (cytosol)
   Genes: BCPNCO_16165 or BCPNCO_18665

Genes: BCPNCO_16165, BCPNCO_18665, BCPNCO_19235, BCPNCO_07695, BCPNCO_16170, BCPNCO_18425, BCPNCO_00510

Subsystem: L-isoleucine biosynthesis IV